AGORA2 Proteus mirabilis C05028: Cholesterol metabolism
Organism: Proteus mirabilis C05028
5 reactions and 8 genes.
Reactions are grouped by the subsystem they have in other AGORA2 strains.

1. Dimethylallyltranstransferase, EC 2.5.1.1
   Dimethylallyl diphosphate + Isopentenyl diphosphate -> Geranyl diphosphate + Diphosphate  (cytoplasm)
   Genes: (D491_RS0116130 or WP_004246252.1) and unknown gene and (WP_004245120.1 or D491_RS0107765) and unknown gene

2. Geranyltranstransferase, EC 2.5.1.10
   Geranyl diphosphate + Isopentenyl diphosphate -> Farnesyl diphosphate + Diphosphate  (cytoplasm)
   Genes: ((WP_004245120.1 or D491_RS0107765) and unknown genes and (D491_RS0116130 or WP_004246252.1)) or WP_004245120.1 or D491_RS0107765

3. Farnesyltranstransferase, EC 2.5.1.29
   Farnesyl diphosphate + Isopentenyl diphosphate -> 2-trans,6-trans,10-trans-geranylgeranyl diphosphate(3-) + Diphosphate  (cytoplasm)
   Genes: WP_004246252.1 or D491_RS0116130

4. Farnesyltranstransferase (Trans, Trans, Cis-Geranylgeranyl Diphosphate-Generating), EC 2.5.1.-
   Farnesyl diphosphate + Isopentenyl diphosphate -> Diphosphate + trans,trans,cis-Geranylgeranyl diphosphate  (cytoplasm)
   Genes: D491_RS0113020

5. Squalene epoxidase (nad[c])
   H+ + NADH + O2 + squalene -> (S)-2,3-epoxysqualene + H2O + NAD+  (cytoplasm)
   Genes: WP_004249861.1 or WP_017628093.1 or WP_004243139.1